One subsystem of NT5051 (franciscozorrilla/melanie_screen_GEMs), a genome-scale metabolic model of an organism or community that the file does not name: 15 reactions and 11 genes.
The model file names no subsystems; reactions are grouped by the subsystem or pathway that their identifiers have in BiGG, VMH, KEGG or MetaCyc, so a group may be only a fragment of its pathway.

1. Acetolactate synthase, EC 2.2.1.6
   H+ + 2 Pyruvate -> (S)-2-Acetolactate + CO2  (cytosol)
   Genes: NZ_JAHOKL010000007_1_132 or NZ_JAHOKL010000017_1_2 or NZ_JAHOKL010000017_1_3 or (NZ_JAHOKL010000007_1_132 and NZ_JAHOKL010000017_1_2) or (NZ_JAHOKL010000017_1_2 and NZ_JAHOKL010000017_1_3)

2. Ketol-acid reductoisomerase (2,3-dihydroxy-3-methylbutanoate), EC 1.1.1.86
   (R)-2,3-Dihydroxy-3-methylbutanoate + NADP+ <-> (S)-2-Acetolactate + H+ + NADPH  (cytosol)

3. Dihydroxy-acid dehydratase (2,3-dihydroxy-3-methylbutanoate), EC 4.2.1.9
   (R)-2,3-Dihydroxy-3-methylbutanoate -> 3-Methyl-2-oxobutanoate + H2O  (cytosol)
   Genes: NZ_JAHOKL010000017_1_1

4. 2-isopropylmalate synthase, EC 2.3.3.13
   3-Methyl-2-oxobutanoate + Acetyl-CoA + H2O -> 3-Carboxy-3-hydroxy-4-methylpentanoate + CoA + H+  (cytosol)
   Genes: NZ_JAHOKL010000012_1_74 or NZ_JAHOKL010000012_1_77

5. 2-isopropylmalate hydratase, EC 4.2.1.33
   2-Isopropylmaleate + H2O <-> 3-Carboxy-3-hydroxy-4-methylpentanoate  (cytosol)
   Genes: NZ_JAHOKL010000012_1_76 or (NZ_JAHOKL010000012_1_75 and NZ_JAHOKL010000012_1_76)

6. Valine transaminase, EC 2.6.1.6
   2-Oxoglutarate + L-Valine <-> 3-Methyl-2-oxobutanoate + L-Glutamate  (cytosol)
   Genes: NZ_JAHOKL010000014_1_24

7. Isoleucine transaminase, EC 2.6.1.42
   2-Oxoglutarate + L-Isoleucine <-> (S)-3-Methyl-2-oxopentanoate + L-Glutamate  (cytosol)
   Genes: NZ_JAHOKL010000014_1_24

8. Leucine transaminase, EC 2.6.1.67
   2-Oxoglutarate + L-Leucine <-> 4-Methyl-2-oxopentanoate + L-Glutamate  (cytosol)
   Genes: NZ_JAHOKL010000014_1_24

9. 3-isopropylmalate dehydrogenase, EC 1.1.1.85
   3-Carboxy-2-hydroxy-4-methylpentanoate + NAD+ -> 3-Carboxy-4-methyl-2-oxopentanoate + H+ + NADH  (cytosol)
   Genes: NZ_JAHOKL010000012_1_73

10. 2-Oxo-4-methyl-3-carboxypentanoate decarboxylation, EC 1.1.1.85
   3-Carboxy-4-methyl-2-oxopentanoate + H+ -> 4-Methyl-2-oxopentanoate + CO2  (cytosol)
   Genes: NZ_JAHOKL010000012_1_73 (can also be spontaneous)

11. 3-isopropylmalate dehydratase, EC 4.2.1.33
   3-Carboxy-2-hydroxy-4-methylpentanoate <-> 2-Isopropylmaleate + H2O  (cytosol)
   Genes: NZ_JAHOKL010000012_1_76 or (NZ_JAHOKL010000012_1_75 and NZ_JAHOKL010000012_1_76)

12. L-threonine deaminase, EC 4.3.1.19
   L-Threonine -> 2-Oxobutanoate + Ammonium  (cytosol)
   Genes: NZ_JAHOKL010000001_1_309

13. 2-aceto-2-hydroxybutanoate synthase, EC 2.2.1.6
   2-Oxobutanoate + H+ + Pyruvate -> (S)-2-Aceto-2-hydroxybutanoate + CO2  (cytosol)
   Genes: NZ_JAHOKL010000007_1_132 or NZ_JAHOKL010000017_1_2 or NZ_JAHOKL010000017_1_3 or (NZ_JAHOKL010000007_1_132 and NZ_JAHOKL010000017_1_2) or (NZ_JAHOKL010000017_1_2 and NZ_JAHOKL010000017_1_3)

14. Ketol-acid reductoisomerase (2-Acetolactate), EC 1.1.1.86
   (S)-2-Aceto-2-hydroxybutanoate + H+ + NADPH <-> (R)-2,3-Dihydroxy-3-methylpentanoate + NADP+  (cytosol)

15. Dihydroxy-acid dehydratase (2,3-dihydroxy-3-methylpentanoate), EC 4.2.1.9
   (R)-2,3-Dihydroxy-3-methylpentanoate -> (S)-3-Methyl-2-oxopentanoate + H2O  (cytosol)
   Genes: NZ_JAHOKL010000017_1_1

Subsystem: Valine, leucine, and isoleucine metabolism